A KEGG organism pathway
Organism: Pseudomonas kermanshahensis (Prokaryotes > Bacteria > other Gammaproteobacteria > Pseudomonas)
Genes are placed on KEGG's reference pathway by orthology. The organism may not use every step.
Only part of this genome's gene assignments is listed here. (part 8 of 10)

Further reactions:
  Adenosine <=> Adenine. Adenosine + Orthophosphate <=> Adenine + alpha-D-Ribose 1-phosphate (R01561, EC 2.4.2.1). Catalysed by purine-nucleoside/S-methyl-5'-thioadenosine phosphorylase / adenosine deaminase: pgeF; purine/pyrimidine-nucleoside phosphorylase: PZ739_19760.
  AMP <=> Adenine. AMP + Diphosphate <=> Adenine + 5-Phospho-alpha-D-ribose 1-diphosphate (R00190, EC 2.4.2.7). Catalysed by adenine phosphoribosyltransferase: PZ739_19845.
  ATP <=> AMP. ATP + H2O <=> AMP + Diphosphate (R00087, EC 3.6.1.9). Catalysed by nucleoside triphosphate diphosphatase: mazG.
  ATP <=> 3',5'-Cyclic AMP. ATP <=> 3',5'-Cyclic AMP + Diphosphate (R00089, EC 4.6.1.1). Catalysed by adenylate cyclase, class 1: PZ739_26900.
  3',5'-Cyclic AMP <=> AMP. 3',5'-Cyclic AMP + H2O <=> AMP (R00191, EC 3.1.4.53). Catalysed by 3',5'-cyclic-AMP phosphodiesterase: cpdA (PZ739_25285).
  dATP <=> dADP. dATP + Pyruvate <=> dADP + Phosphoenolpyruvate (R01138, EC 2.7.1.40). Catalysed by pyruvate kinase: pyk.
  dADP <=> dAMP. ATP + dAMP <=> ADP + dADP (R01547, EC 2.7.4.3). Catalysed by adenylate kinase: adk.
  dAMP <=> Deoxyadenosine. dAMP + H2O <=> Deoxyadenosine + Orthophosphate (R02088, EC 3.1.3.5). Catalysed by 5'-nucleotidase: PZ739_17500, PZ739_22565; 5'/3'-nucleotidase: surE.
  Dimethyl sulfone <=> Methanesulfonic acid. Dimethyl sulfone + 2 Reduced FMN + 2 Oxygen <=> Methanesulfonic acid + Formaldehyde + 2 FMN + 2 H2O (R10203, EC 1.14.14.35). Catalysed by dimethylsulfone monooxygenase: sfnG (PZ739_08470).
  Methanesulfonic acid <=> Sulfite. Methanesulfonic acid + Reduced FMN + Oxygen <=> FMN + Sulfite + H2O + Formaldehyde (R10206, EC 1.14.14.34, 1.14.14.5). Catalysed by FMN reductase: ssuE (PZ739_01150), msuE (PZ739_10925); alkanesulfonate monooxygenase: ssuD (PZ739_01160), PZ739_09965, PZ739_09995, PZ739_10035, PZ739_14800.
  L-Methionine <=> Methanethiol. L-Methionine + H2O <=> Methanethiol + Ammonia + 2-Oxobutanoate (R00654, EC 4.4.1.11). Catalysed by methionine-gamma-lyase: PZ739_23350.
  L-Methionine <=> L-Methionine S-oxide. L-Methionine + Thioredoxin disulfide + H2O <=> L-Methionine S-oxide + Thioredoxin (R02025, EC 1.8.4.14). Catalysed by L-methionine (R)-S-oxide reductase: PZ739_07280.
  Cob(I)yrinate a,c diamide <=> Adenosyl cobyrinate a,c diamide. Cob(I)yrinate a,c diamide + ATP <=> Adenosyl cobyrinate a,c diamide + Triphosphate (R05220, EC 2.5.1.17). Catalysed by cob(I)alamin adenosyltransferase: PZ739_23140; cob(I)alamin adenosyltransferase: cobO.
  1-(5'-Phosphoribosyl)-5-amino-4-imidazolecarboxamide <=> 5-Amino-4-imidazolecarboxyamide. 1-(5'-Phosphoribosyl)-5-amino-4-imidazolecarboxamide + Diphosphate <=> 5-Amino-4-imidazolecarboxyamide + 5-Phospho-alpha-D-ribose 1-diphosphate (R04378, EC 2.4.2.7). Catalysed by adenine phosphoribosyltransferase: PZ739_19845.
  Hypoxanthine <=> Adenine. Adenine + H2O <=> Hypoxanthine + Ammonia (R01244, EC 3.5.4.2). Catalysed by adenine deaminase: PZ739_03070.
  IMP <=> Hypoxanthine. IMP + Diphosphate <=> Hypoxanthine + 5-Phospho-alpha-D-ribose 1-diphosphate (R01132, EC 2.4.2.8). Catalysed by hypoxanthine phosphoribosyltransferase: PZ739_03805.
  Dimethylallyl diphosphate <=> tRNA containing 6-isopentenyladenosine. Dimethylallyl diphosphate + tRNA adenine <=> Diphosphate + tRNA containing 6-isopentenyladenosine (R01122, EC 2.5.1.75). Catalysed by tRNA dimethylallyltransferase: miaA (PZ739_25170).
  3-Methyl-2-oxobutanoic acid <=> L-Valine. L-Valine + Pyruvate <=> 3-Methyl-2-oxobutanoic acid + L-Alanine (R01215, EC 2.6.1.66). Catalysed by alanine-synthesizing transaminase: PZ739_07255.
  3-Methyl-2-oxobutanoic acid <=> L-Valine. L-Valine + H2O + NAD+ <=> 3-Methyl-2-oxobutanoic acid + Ammonia + NADH + H+ (R01434, EC 1.4.1.9). Catalysed by leucine dehydrogenase: PZ739_23660.
  3-Methyl-2-oxobutanoic acid <=> [Dihydrolipoyllysine-residue (2-methylpropanoyl)transferase] S-(2-methylpropanoyl)dihydrolipoyllysine. 3-Methyl-2-oxobutanoic acid + Enzyme N6-(lipoyl)lysine <=> [Dihydrolipoyllysine-residue (2-methylpropanoyl)transferase] S-(2-methylpropanoyl)dihydrolipoyllysine + CO2 (R01701, EC 1.2.4.4). Catalysed by 2-oxoisovalerate dehydrogenase E1 component subunit alpha: PZ739_20545; 2-oxoisovalerate dehydrogenase E1 component subunit beta: PZ739_20550.
  2-Oxobutanoate <=> 2-(alpha-Hydroxypropyl)thiamine diphosphate. 2-Oxobutanoate + Thiamin diphosphate <=> 2-(alpha-Hydroxypropyl)thiamine diphosphate + CO2 (R10996, EC 1.2.4.4). Catalysed by 2-oxoisovalerate dehydrogenase E1 component subunit alpha: PZ739_20545; 2-oxoisovalerate dehydrogenase E1 component subunit beta: PZ739_20550.
  2-(alpha-Hydroxypropyl)thiamine diphosphate <=> Enzyme N6-(S-propyldihydrolipoyl)lysine. 2-(alpha-Hydroxypropyl)thiamine diphosphate + Enzyme N6-(lipoyl)lysine <=> Enzyme N6-(S-propyldihydrolipoyl)lysine + Thiamin diphosphate (R10997, EC 1.2.4.4). Catalysed by 2-oxoisovalerate dehydrogenase E1 component subunit alpha: PZ739_20545; 2-oxoisovalerate dehydrogenase E1 component subunit beta: PZ739_20550.
  (S)-3-Methyl-2-oxopentanoic acid <=> L-Isoleucine. L-Isoleucine + NAD+ + H2O <=> (S)-3-Methyl-2-oxopentanoic acid + Ammonia + NADH + H+ (R02196, EC 1.4.1.9). Catalysed by leucine dehydrogenase: PZ739_23660.
  (S)-3-Methyl-2-oxopentanoic acid <=> [Dihydrolipoyllysine-residue (2-methylpropanoyl)transferase] S-(2-methylbutanoyl)dihydrolipoyllysine. (S)-3-Methyl-2-oxopentanoic acid + Enzyme N6-(lipoyl)lysine <=> [Dihydrolipoyllysine-residue (2-methylpropanoyl)transferase] S-(2-methylbutanoyl)dihydrolipoyllysine + CO2 (R04225, EC 1.2.4.4). Catalysed by 2-oxoisovalerate dehydrogenase E1 component subunit alpha: PZ739_20545; 2-oxoisovalerate dehydrogenase E1 component subunit beta: PZ739_20550.
  (S)-2-Methylbutanoyl-CoA <=> [Dihydrolipoyllysine-residue (2-methylpropanoyl)transferase] S-(2-methylbutanoyl)dihydrolipoyllysine. (S)-2-Methylbutanoyl-CoA + Enzyme N6-(dihydrolipoyl)lysine <=> CoA + [Dihydrolipoyllysine-residue (2-methylpropanoyl)transferase] S-(2-methylbutanoyl)dihydrolipoyllysine (R03174, EC 2.3.1.168). Catalysed by 2-oxoisovalerate dehydrogenase E2 component (dihydrolipoyl transacylase): PZ739_20555.
  D-Fructose 1-phosphate <=> Glycerone phosphate. D-Fructose 1-phosphate <=> Glycerone phosphate + D-Glyceraldehyde (R02568, EC 4.1.2.13). Catalysed by fructose-bisphosphate aldolase, class II: fba.
  D-Fructose 1-phosphate <=> D-Fructose 1,6-bisphosphate. ATP + D-Fructose 1-phosphate <=> ADP + D-Fructose 1,6-bisphosphate (R13203, EC 2.7.1.56). Catalysed by 1-phosphofructokinase: pfkB (PZ739_04015).
  D-Fructose <=> D-Fructose 1-phosphate. Protein N(pi)-phospho-L-histidine + D-Fructose <=> Protein histidine + D-Fructose 1-phosphate (R03232, EC 2.7.1.202). Catalysed by fructose PTS system EIIBC or EIIC component: PZ739_04020.
  alpha-D-Glucose <=> beta-D-Glucose (R01602, EC 5.1.3.3). Catalysed by aldose 1-epimerase: PZ739_16040, PZ739_21855.
  beta-D-Glucose <=> beta-D-Glucose 6-phosphate. ATP + beta-D-Glucose <=> ADP + beta-D-Glucose 6-phosphate (R01600, EC 2.7.1.2). Catalysed by glucokinase: PZ739_05000.
  CTP <=> CMP. CTP + H2O <=> CMP + Diphosphate (R00515, EC 3.6.1.9). Catalysed by nucleoside triphosphate diphosphatase: mazG.
  CMP <=> Cytosine. CMP + H2O <=> Cytosine + D-Ribose 5-phosphate (R00510, EC 3.2.2.10). Catalysed by pyrimidine/purine-5'-nucleotide nucleosidase: ppnN.
  CMP <=> Cytidine. CMP + H2O <=> Cytidine + Orthophosphate (R00511, EC 3.1.3.5). Catalysed by 5'-nucleotidase: PZ739_17500, PZ739_22565; 5'/3'-nucleotidase: surE.
  Uracil <=> Cytosine. Cytosine + H2O <=> Uracil + Ammonia (R00974, EC 3.5.4.1). Catalysed by cytosine/creatinine deaminase: codA (PZ739_13985).
  Cytidine <=> Cytosine. Cytidine + Orthophosphate <=> Cytosine + alpha-D-Ribose 1-phosphate (R02296, EC 2.4.2.2). Catalysed by purine/pyrimidine-nucleoside phosphorylase: PZ739_19760.
  CDP <=> CMP. ATP + CMP <=> ADP + CDP (R00512, EC 2.7.4.25). Catalysed by CMP/dCMP kinase: cmk (PZ739_06755).
  dCTP <=> dUTP. dCTP + H2O <=> dUTP + Ammonia (R02325, EC 3.5.4.13). Catalysed by dCTP deaminase: dcd (PZ739_22160).
  dUDP <=> dUMP. ATP + dUMP <=> ADP + dUDP (R02098, EC 2.7.4.9). Catalysed by dTMP kinase: tmk.
  L-Serine <=> D-Serine (R00589, EC 5.1.1.10). Catalysed by amino-acid racemase: alr.
  D-Serine <=> Pyruvate. D-Serine <=> Pyruvate + Ammonia (R00221, EC 4.3.1.18). Catalysed by D-serine dehydratase: PZ739_16565.
  L-Serine <=> Dehydroalanine. L-Serine <=> Dehydroalanine + H2O (R00590, EC 4.3.1.17). Catalysed by L-serine dehydratase: PZ739_01515, PZ739_04875, PZ739_13585; L-serine/L-threonine ammonia-lyase: PZ739_12835.
  L-Serine <=> 5,10-Methylenetetrahydromethanopterin. L-Serine + 5,6,7,8-Tetrahydromethanopterin <=> 5,10-Methylenetetrahydromethanopterin + Glycine + H2O (R09099, EC 2.1.2.1). Catalysed by glycine hydroxymethyltransferase: PZ739_01640, PZ739_03385, PZ739_16740.
  D-Glycerate <=> 2-Hydroxy-3-oxopropanoate. D-Glycerate + NAD+ <=> 2-Hydroxy-3-oxopropanoate + NADH + H+ (R01745, EC 1.1.1.60). Catalysed by 2-hydroxy-3-oxopropionate reductase: PZ739_20060.
  D-Glycerate <=> 2-Hydroxy-3-oxopropanoate. D-Glycerate + NADP+ <=> 2-Hydroxy-3-oxopropanoate + NADPH + H+ (R01747, EC 1.1.1.60). Catalysed by 2-hydroxy-3-oxopropionate reductase: PZ739_20060.
  N-Acetyl-D-glucosamine <=> N-Acetyl-alpha-D-glucosamine 1-phosphate. N-Acetyl-D-glucosamine + ATP <=> N-Acetyl-alpha-D-glucosamine 1-phosphate + ADP (R08968, EC 2.7.1.162, 2.7.1.-). Catalysed by N-acetylmuramate 1-kinase: PZ739_02090.
  Chitobiose <=> N-Acetyl-D-glucosamine. Chitobiose + H2O <=> 2 N-Acetyl-D-glucosamine (R00022, EC 3.2.1.52). Catalysed by beta-N-acetylhexosaminidase: nagZ (PZ739_08275).
  Uroporphyrinogen I <=> Coproporphyrinogen I. Uroporphyrinogen I <=> Coproporphyrinogen I + 4 CO2 (R04972, EC 4.1.1.37). Catalysed by uroporphyrinogen decarboxylase: hemE.
  Protoporphyrin <=> Magnesium protoporphyrin. ATP + Protoporphyrin + Magnesium cation + H2O <=> ADP + Orthophosphate + Magnesium protoporphyrin + 2 H+ (R03877, EC 6.6.1.1). Catalysed by magnesium chelatase subunit I: PZ739_12790.
  Heme <=> Heme O. Heme + H2O + trans,trans-Farnesyl diphosphate <=> Heme O + Diphosphate (R07411, EC 2.5.1.141). Catalysed by heme o synthase: cyoE (PZ739_00420), cyoE (PZ739_04140).
  Heme O <=> Heme A. Heme O + H2O + 2 Acceptor <=> Heme A + 2 Reduced acceptor (R07412, EC 1.17.99.9). Catalysed by heme a synthase: PZ739_00415.
  Hydroxyproline <=> L-1-Pyrroline-3-hydroxy-5-carboxylate. Hydroxyproline + NAD+ <=> L-1-Pyrroline-3-hydroxy-5-carboxylate + NADH + H+ (R03291, EC 1.5.1.2). Catalysed by pyrroline-5-carboxylate reductase: PZ739_10895, proC.
  Hydroxyproline <=> L-1-Pyrroline-3-hydroxy-5-carboxylate. Hydroxyproline + NADP+ <=> L-1-Pyrroline-3-hydroxy-5-carboxylate + NADPH + H+ (R03293, EC 1.5.1.2). Catalysed by pyrroline-5-carboxylate reductase: PZ739_10895, proC.
  alpha-D-Ribose 1-phosphate <=> D-Ribose 5-phosphate (R01057, EC 5.4.2.2). Catalysed by phosphoglucomutase: pgm.
  UMP <=> UTP. UTP + H2O <=> UMP + Diphosphate (R00662, EC 3.6.1.9). Catalysed by nucleoside triphosphate diphosphatase: mazG.
  UMP <=> Uridine. UMP + H2O <=> Uridine + Orthophosphate (R00963, EC 3.1.3.5). Catalysed by 5'-nucleotidase: PZ739_17500, PZ739_22565; 5'/3'-nucleotidase: surE.
  UMP <=> Uracil. UMP + Diphosphate <=> Uracil + 5-Phospho-alpha-D-ribose 1-diphosphate (R00966, EC 2.4.2.9). Catalysed by uracil phosphoribosyltransferase: upp (PZ739_03800); pyrimidine operon attenuation protein / uracil phosphoribosyltransferase: pyrR (PZ739_25680).
  UMP <=> Uracil. UMP + H2O <=> Uracil + D-Ribose 5-phosphate (R12955, EC 3.2.2.10). Catalysed by pyrimidine/purine-5'-nucleotide nucleosidase: ppnN.
  Riboflavin <=> FMN. FMN + H2O <=> Riboflavin + Orthophosphate (R00548, EC 3.1.3.102). Catalysed by FMN hydrolase / 5-amino-6-(5-phospho-D-ribitylamino)uracil phosphatase: PZ739_26945.
  Thiamin diphosphate <=> Thiamin monophosphate. Thiamin diphosphate + H2O <=> Thiamin monophosphate + Orthophosphate (R00615, EC 3.6.1.-). Catalysed by ribosome biogenesis GTPase / thiamine phosphate phosphatase: rsgA.
  Thiamin diphosphate <=> Thiamin triphosphate. Thiamin diphosphate + ADP <=> Thiamin triphosphate + AMP (R11319, EC 2.7.4.3). Catalysed by adenylate kinase: adk.
  Inositol 1-phosphate <=> myo-Inositol. Inositol 1-phosphate + H2O <=> myo-Inositol + Orthophosphate (R01185, EC 3.1.3.25). Catalysed by myo-inositol-1(or 4)-monophosphatase: suhB.
  Menaquinone <=> Menaquinol. Menaquinone + H+ + NADH <=> Menaquinol + NAD+ (R02964, EC 1.6.5.2). Catalysed by NAD(P)H dehydrogenase (quinone): PZ739_12350, PZ739_16610; NAD(P)H dehydrogenase (quinone): wrbA (PZ739_06155).
  4-Hydroxybenzoate <=> 3,4-Dihydroxybenzoate. 4-Hydroxybenzoate + Oxygen + NADPH + H+ <=> 3,4-Dihydroxybenzoate + NADP+ + H2O (R01298, EC 1.14.13.2). Catalysed by p-hydroxybenzoate 3-monooxygenase: pobA (PZ739_15600), pobA (PZ739_27655).
  2-Polyprenyl-6-methoxyphenol <=> 2-Polyprenyl-6-methoxy-1,4-benzoquinone. 2-Polyprenyl-6-methoxyphenol + Oxygen <=> 2-Polyprenyl-6-methoxy-1,4-benzoquinone + H2O (R08773, EC 1.14.13.-). Catalysed by 2-octaprenyl-6-methoxyphenol hydroxylase: ubiH.
  2-Polyprenyl-6-methoxy-1,4-benzoquinone <=> 2-Polyprenyl-3-methyl-6-methoxy-1,4-benzoquinone. 2-Polyprenyl-6-methoxy-1,4-benzoquinone + S-Adenosyl-L-methionine <=> 2-Polyprenyl-3-methyl-6-methoxy-1,4-benzoquinone + S-Adenosyl-L-homocysteine (R08774). Catalysed by demethylmenaquinone methyltransferase / 2-methoxy-6-polyprenyl-1,4-benzoquinol methylase: ubiE.
  2-Polyprenyl-3-methyl-6-methoxy-1,4-benzoquinone <=> 2-Polyprenyl-3-methyl-5-hydroxy-6-methoxy-1,4-benzoquinone. 2-Polyprenyl-3-methyl-6-methoxy-1,4-benzoquinone + Reduced acceptor + Oxygen <=> 2-Polyprenyl-3-methyl-5-hydroxy-6-methoxy-1,4-benzoquinone + Acceptor + H2O (R08775, EC 1.14.13.-). Catalysed by 3-demethoxyubiquinol 3-hydroxylase: coq7.
  Links Ubiquinol and Ubiquinone. 2 Ubiquinol + Oxygen + 4 H+ <=> 2 Ubiquinone + 2 H2O + 4 H+ (R11325, EC 7.1.1.7). Catalysed by cytochrome bd ubiquinol oxidase subunit I: PZ739_23870, PZ739_27720; cytochrome bd ubiquinol oxidase subunit II: cydB (PZ739_23865), cydB (PZ739_27715).
  Links Ubiquinol and Ubiquinone. 2 Ubiquinol + Oxygen + 8 H+ <=> 2 Ubiquinone + 2 H2O + 8 H+ (R11335, EC 7.1.1.3). Catalysed by cytochrome o ubiquinol oxidase subunit II: cyoA (PZ739_04120); cytochrome o ubiquinol oxidase subunit I: cyoB (PZ739_04125).
  Carboxynorspermidine <=> Norspermidine. Carboxynorspermidine <=> Norspermidine + CO2 (R09082, EC 4.1.1.96). Catalysed by carboxynorspermidine decarboxylase: PZ739_12825.
  meso-2,6-Diaminoheptanedioate <=> UDP-N-acetylmuramoyl-L-alanyl-gamma-D-glutamyl-meso-2,6-diaminopimelate. ATP + UDP-N-acetylmuramoyl-L-alanyl-D-glutamate + meso-2,6-Diaminoheptanedioate <=> ADP + Orthophosphate + UDP-N-acetylmuramoyl-L-alanyl-gamma-D-glutamyl-meso-2,6-diaminopimelate (R02788, EC 6.3.2.13). Catalysed by UDP-N-acetylmuramoyl-L-alanyl-D-glutamate--2,6-diaminopimelate ligase: PZ739_23225.
  UDP-N-acetylmuramoyl-L-alanyl-gamma-D-glutamyl-meso-2,6-diaminopimelate <=> UDP-N-acetylmuramoyl-L-alanyl-D-glutamyl-6-carboxy-L-lysyl-D-alanyl-D-alanine. ATP + UDP-N-acetylmuramoyl-L-alanyl-gamma-D-glutamyl-meso-2,6-diaminopimelate + D-Alanyl-D-alanine <=> ADP + Orthophosphate + UDP-N-acetylmuramoyl-L-alanyl-D-glutamyl-6-carboxy-L-lysyl-D-alanyl-D-alanine (R04617, EC 6.3.2.10). Catalysed by UDP-N-acetylmuramoyl-tripeptide--D-alanyl-D-alanine ligase: PZ739_23220.
  UDP-N-acetylmuramoyl-L-alanyl-D-glutamyl-6-carboxy-L-lysyl-D-alanyl-D-alanine <=> Undecaprenyl-diphospho-N-acetylmuramoyl-L-alanyl-D-glutamyl-meso-2,6-diaminopimeloyl-D-alanyl-D-alanine. UDP-N-acetylmuramoyl-L-alanyl-D-glutamyl-6-carboxy-L-lysyl-D-alanyl-D-alanine + di-trans,poly-cis-Undecaprenyl phosphate <=> UMP + Undecaprenyl-diphospho-N-acetylmuramoyl-L-alanyl-D-glutamyl-meso-2,6-diaminopimeloyl-D-alanyl-D-alanine (R05630, EC 2.7.8.13). Catalysed by phospho-N-acetylmuramoyl-pentapeptide-transferase: mraY (PZ739_23215).
  Undecaprenyl-diphospho-N-acetylmuramoyl-L-alanyl-D-glutamyl-meso-2,6-diaminopimeloyl-D-alanyl-D-alanine <=> Undecaprenyl-diphospho-N-acetylmuramoyl-(N-acetylglucosamine)-L-alanyl-D-glutamyl-meso-2,6-diaminopimeloyl-D-alanyl-D-alanine. Undecaprenyl-diphospho-N-acetylmuramoyl-L-alanyl-D-glutamyl-meso-2,6-diaminopimeloyl-D-alanyl-D-alanine + UDP-N-acetyl-alpha-D-glucosamine <=> Undecaprenyl-diphospho-N-acetylmuramoyl-(N-acetylglucosamine)-L-alanyl-D-glutamyl-meso-2,6-diaminopimeloyl-D-alanyl-D-alanine + UDP (R05032, EC 2.4.1.227). Catalysed by UDP-N-acetylglucosamine--N-acetylmuramyl-(pentapeptide) pyrophosphoryl-undecaprenol N-acetylglucosamine transferase: murG (PZ739_23200).
  UDP-glucose <=> D-Glucose 1-phosphate. UDP-glucose + H2O <=> UMP + D-Glucose 1-phosphate (R00287, EC 3.6.1.9). Catalysed by nucleoside triphosphate diphosphatase: mazG.
  UDP-glucose <=> Cellulose. UDP-glucose + Cellulose <=> UDP + Cellulose (R02889, EC 2.4.1.12). Catalysed by cellulose synthase (UDP-forming): bcsA (PZ739_12095).
  Cellobiose <=> D-Glucose. Cellobiose + H2O <=> 2 D-Glucose (R00306, EC 3.2.1.21). Catalysed by beta-glucosidase: bglX.
  Cellodextrin <=> Cellobiose. Cellodextrin + (n-2) H2O <=> (n-2) D-Glucose + Cellobiose (R02887, EC 3.2.1.21). Catalysed by beta-glucosidase: bglX.
  beta-D-Glucoside <=> D-Glucose. beta-D-Glucoside + H2O <=> D-Glucose + ROH (R03527, EC 3.2.1.21). Catalysed by beta-glucosidase: bglX.
  D-Glucuronolactone <=> D-Glucarate. D-Glucuronolactone + NAD+ + 2 H2O <=> D-Glucarate + NADH + H+ (R02957, EC 1.2.1.3). Catalysed by aldehyde dehydrogenase (NAD+): PZ739_14405, PZ739_27650.
  D-Glucarate <=> 5-Dehydro-4-deoxy-D-glucarate. D-Glucarate <=> 5-Dehydro-4-deoxy-D-glucarate + H2O (R02752, EC 4.2.1.40). Catalysed by glucarate dehydratase: gudD (PZ739_24465).
  5-Dehydro-4-deoxy-D-glucarate <=> 2,5-Dioxopentanoate. 5-Dehydro-4-deoxy-D-glucarate <=> 2,5-Dioxopentanoate + H2O + CO2 (R02279, EC 4.2.1.41). Catalysed by 5-dehydro-4-deoxyglucarate dehydratase: kdgD (PZ739_15925).
  5-Dehydro-4-deoxy-D-glucarate <=> 2-Hydroxy-3-oxopropanoate. 5-Dehydro-4-deoxy-D-glucarate <=> Pyruvate + 2-Hydroxy-3-oxopropanoate (R02754, EC 4.1.2.20). Catalysed by 2-dehydro-3-deoxyglucarate aldolase: PZ739_10390.
  D-Glucarate <=> 2-Dehydro-3-deoxy-D-glucarate. D-Glucarate <=> 2-Dehydro-3-deoxy-D-glucarate + H2O (R08056, EC 4.2.1.40). Catalysed by glucarate dehydratase: gudD.
  O-Succinyl-L-homoserine <=> 2-Oxobutanoate. O-Succinyl-L-homoserine + H2O <=> 2-Oxobutanoate + Succinate + Ammonia (R00999, EC 2.5.1.48). Catalysed by cystathionine gamma-synthase: PZ739_16725.
  O-Succinyl-L-homoserine <=> L-Homocysteine. O-Succinyl-L-homoserine + Hydrogen sulfide <=> L-Homocysteine + Succinate (R01288, EC 2.5.1.48). Catalysed by cystathionine gamma-synthase: PZ739_16725.
  Toluate <=> cis-1,2-Dihydroxy-4-methylcyclohexa-3,5-diene-1-carboxylate. Toluate + Oxygen + NADPH + H+ <=> cis-1,2-Dihydroxy-4-methylcyclohexa-3,5-diene-1-carboxylate + NADP+ (R05291, EC 1.14.12.-). Catalysed by benzoate/toluate 1,2-dioxygenase subunit alpha: benA; benzoate/toluate 1,2-dioxygenase subunit beta: benB; benzoate/toluate 1,2-dioxygenase reductase component: benC.
  cis-1,2-Dihydroxy-4-methylcyclohexa-3,5-diene-1-carboxylate <=> 4-Methylcatechol. cis-1,2-Dihydroxy-4-methylcyclohexa-3,5-diene-1-carboxylate + NADP+ <=> 4-Methylcatechol + CO2 + NADPH + H+ (R05293, EC 1.3.1.67). Catalysed by dihydroxycyclohexadiene carboxylate dehydrogenase: PZ739_13785.
  Indole-3-acetaldehyde <=> Indole-3-acetate. Indole-3-acetaldehyde + NAD+ + H2O <=> Indole-3-acetate + NADH + H+ (R02678, EC 1.2.1.3). Catalysed by aldehyde dehydrogenase (NAD+): PZ739_14405, PZ739_27650.
  (Indol-3-yl)acetamide <=> Indole-3-acetate. (Indol-3-yl)acetamide + H2O <=> Indole-3-acetate + Ammonia (R03096, EC 3.5.1.4). Catalysed by amidase: PZ739_11565, PZ739_12845, PZ739_15105, PZ739_16445.
  3-Indoleacetonitrile <=> Indole-3-acetate. 3-Indoleacetonitrile + 2 H2O <=> Indole-3-acetate + Ammonia (R03093, EC 3.5.5.1). Catalysed by nitrilase: PZ739_27670.
  4-Hydroxybenzoyl-CoA <=> 4-Hydroxybenzoate. 4-Hydroxybenzoyl-CoA + H2O <=> 4-Hydroxybenzoate + CoA (R01301, EC 3.1.2.23). Catalysed by 4-hydroxybenzoyl-CoA thioesterase: ybgC (PZ739_21610).
  Phenylacetyl-CoA <=> Phenylacetic acid. Phenylacetyl-CoA + H2O <=> Phenylacetic acid + CoA (R09840, EC 3.1.2.-). Catalysed by acyl-CoA thioesterase: paaI (PZ739_14285).
  3-Oxoadipyl-CoA <=> 3-Oxoadipate. Succinyl-CoA + 3-Oxoadipate <=> Succinate + 3-Oxoadipyl-CoA (R02990, EC 2.8.3.6). Catalysed by 3-oxoadipate CoA-transferase, alpha subunit: PZ739_14385; 3-oxoadipate CoA-transferase, beta subunit: PZ739_14390.
  3,4-Dihydroxyphenylacetaldehyde <=> 3,4-Dihydroxyphenylacetate. 3,4-Dihydroxyphenylacetaldehyde + NAD+ + H2O <=> 3,4-Dihydroxyphenylacetate + NADH + H+ (R03300, EC 1.2.1.39). Catalysed by phenylacetaldehyde dehydrogenase: PZ739_15155, PZ739_16395, PZ739_16780, PZ739_17810.
  3-Hydroxyanthranilate <=> Cinnavalininate. 2 3-Hydroxyanthranilate + 4 Oxygen <=> Cinnavalininate + 2 Superoxide + 2 Hydrogen peroxide + 2 H+ (R02670, EC 1.11.1.21, 1.11.1.6). Catalysed by catalase: katE (PZ739_00445), PZ739_02505, PZ739_12660; catalase-peroxidase: katG.
  Nicotinate D-ribonucleotide <=> Nicotinate. Nicotinate D-ribonucleotide + Diphosphate + ADP + Orthophosphate <=> Nicotinate + 5-Phospho-alpha-D-ribose 1-diphosphate + ATP + H2O + H+ (R01724, EC 6.3.4.21). Catalysed by nicotinate phosphoribosyltransferase: pncB (PZ739_16325), pncB (PZ739_25055).
  Nicotinate <=> Nicotinamide. Nicotinamide + H2O <=> Nicotinate + Ammonia (R01268, EC 3.5.1.19). Catalysed by nicotinamidase/pyrazinamidase: PZ739_16320.
  Nicotinate D-ribonucleotide <=> Deamino-NAD+. Deamino-NAD+ + H2O <=> AMP + Nicotinate D-ribonucleotide (R03004, EC 3.6.1.22, 3.6.1.9). Catalysed by NAD+ diphosphatase: nudC (PZ739_18820); nucleoside triphosphate diphosphatase: mazG.
  Nicotinate D-ribonucleotide <=> Nicotinate D-ribonucleoside. Nicotinate D-ribonucleotide + H2O <=> Nicotinate D-ribonucleoside + Orthophosphate (R03346, EC 3.1.3.5). Catalysed by 5'-nucleotidase: PZ739_17500, PZ739_22565; 5'/3'-nucleotidase: surE.
  NAD+ <=> NADP+. ATP + NAD+ <=> ADP + NADP+ (R00104, EC 2.7.1.23). Catalysed by NAD+ kinase: PZ739_07775.
  NAD+ <=> NADP+. NADPH + NAD+ <=> NADP+ + NADH (R00112, EC 1.6.1.1). Catalysed by NAD(P) transhydrogenase: sthA (PZ739_08305).
  NAD+ <=> NADP+. NADPH + NAD+ + H+ <=> NADP+ + NADH + H+ (R13176, EC 7.1.1.1). Catalysed by proton-translocating NAD(P)+ transhydrogenase subunit alpha: PZ739_00660, PZ739_00665; proton-translocating NAD(P)+ transhydrogenase subunit beta: PZ739_00655.
  dGDP <=> dGTP. dGTP + Pyruvate <=> dGDP + Phosphoenolpyruvate (R01858, EC 2.7.1.40). Catalysed by pyruvate kinase: pyk.
  dGDP <=> dGMP. ATP + dGMP <=> ADP + dGDP (R02090, EC 2.7.4.8). Catalysed by guanylate kinase: gmk.
  dCDP <=> dCMP. ATP + dCMP <=> ADP + dCDP (R01665, EC 2.7.4.25). Catalysed by CMP/dCMP kinase: cmk.
  4-Methyl-2-oxopentanoate <=> L-Leucine. L-Leucine + H2O + NAD+ <=> 4-Methyl-2-oxopentanoate + Ammonia + NADH + H+ (R01088, EC 1.4.1.9). Catalysed by leucine dehydrogenase: PZ739_23660.
  Links Enzyme N6-(lipoyl)lysine + 4-Methyl-2-oxopentanoate and [Dihydrolipoyllysine-residue (2-methylpropanoyl)transferase] S-(3-methylbutanoyl)dihydrolipoyllysine. 4-Methyl-2-oxopentanoate + Enzyme N6-(lipoyl)lysine <=> [Dihydrolipoyllysine-residue (2-methylpropanoyl)transferase] S-(3-methylbutanoyl)dihydrolipoyllysine + CO2 (R01702, EC 1.2.4.4). Catalysed by 2-oxoisovalerate dehydrogenase E1 component subunit alpha: PZ739_20545; 2-oxoisovalerate dehydrogenase E1 component subunit beta: PZ739_20550.
  GDP-mannose <=> GDP-D-mannuronate. GDP-mannose + H2O + 2 NAD+ <=> GDP-D-mannuronate + 2 NADH + 2 H+ (R00880, EC 1.1.1.132). Catalysed by GDP-mannose 6-dehydrogenase: PZ739_23450.
  GDP-D-mannuronate <=> (beta-D-Mannuronate)n. GDP-D-mannuronate + (beta-D-Mannuronate)n <=> (beta-D-Mannuronate)n + GDP (R08692, EC 2.4.1.33). Catalysed by mannuronan synthase: PZ739_23455; mannuronan synthase: PZ739_23460.
  (beta-D-Mannuronate)n <=> (Alginate)n (R08693, EC 5.1.3.37). Catalysed by mannuronan 5-epimerase: algG (PZ739_23475).
  (Alginate)n <=> Oligouronide with 4-deoxy-alpha-L-erythro-hex-4-enopyranuronosyl group (R03706, EC 4.2.2.3). Catalysed by poly(beta-D-mannuronate) lyase: PZ739_23485.
  L-Alanine <=> D-Alanine (R00401, EC 5.1.1.1). Catalysed by alanine racemase: alr (PZ739_27125).
  (1R,6S)-1,6-Dihydroxycyclohexa-2,4-diene-1-carboxylate <=> Benzoate. Benzoate + NADPH + H+ + Oxygen <=> (1R,6S)-1,6-Dihydroxycyclohexa-2,4-diene-1-carboxylate + NADP+ (R05622, EC 1.14.12.10). Catalysed by benzoate/toluate 1,2-dioxygenase subunit alpha: benA; benzoate/toluate 1,2-dioxygenase subunit beta: benB; benzoate/toluate 1,2-dioxygenase reductase component: benC.
  Formate <=> CO2. Formate + NAD+ <=> H+ + CO2 + NADH (R00519, EC 1.17.1.9). Catalysed by formate dehydrogenase major subunit: fdnG (PZ739_02565), fdhF (PZ739_08505), fdnG (PZ739_13370); formate dehydrogenase iron-sulfur subunit: fdxH (PZ739_02570), PZ739_08500, fdxH (PZ739_13375); formate dehydrogenase subunit delta: PZ739_08510; formate dehydrogenase subunit gamma: PZ739_02575, PZ739_08495, PZ739_13380.
  L-Citrulline <=> L-Arginine. L-Arginine + H2O <=> L-Citrulline + Ammonia (R00552, EC 3.5.3.6). Catalysed by arginine deiminase: arcA (PZ739_04950).
  4-Guanidinobutanamide <=> 4-Guanidinobutanoate. 4-Guanidinobutanamide + H2O <=> 4-Guanidinobutanoate + Ammonia (R03180, EC 3.5.1.4). Catalysed by amidase: PZ739_11565, PZ739_12845, PZ739_15105, PZ739_16445.
  4-Guanidinobutanoate <=> 4-Aminobutanoate. 4-Guanidinobutanoate + H2O <=> 4-Aminobutanoate + Urea (R01990, EC 3.5.3.7). Catalysed by guanidinobutyrase: speB (PZ739_20915).
  L-Arginine <=> D-Arginine (R00567, EC 5.1.1.10). Catalysed by amino-acid racemase: alr.
  5-Guanidino-2-oxopentanoate <=> 4-Guanidinobutanal. 5-Guanidino-2-oxopentanoate <=> 4-Guanidinobutanal + CO2 (R03178, EC 4.1.1.75). Catalysed by 5-guanidino-2-oxopentanoate decarboxylase: PZ739_16625.
  4-Guanidinobutanal <=> 4-Guanidinobutanoate. 4-Guanidinobutanal + NAD+ + H2O <=> 4-Guanidinobutanoate + NADH + H+ (R03177, EC 1.2.1.54). Catalysed by 4-guanidinobutyraldehyde dehydrogenase / NAD-dependent aldehyde dehydrogenase: PZ739_27170.
  L-Arginine <=> 5-Guanidino-2-oxopentanoate. L-Arginine + Pyruvate <=> 5-Guanidino-2-oxopentanoate + L-Alanine (R08197, EC 2.6.1.84). Catalysed by arginine:pyruvate transaminase: PZ739_16615.
  Indole <=> L-Tryptophan. L-Serine + Indole <=> L-Tryptophan + H2O (R00674, EC 4.2.1.20). Catalysed by tryptophan synthase alpha chain: trpA; tryptophan synthase beta chain: trpB.
  3-Dehydroshikimate <=> Shikimate. Shikimate + PQQ <=> 3-Dehydroshikimate + PQQH2 (R02415, EC 1.1.5.8). Catalysed by quinate dehydrogenase (quinone): PZ739_15775.
  3-Dehydroshikimate <=> Shikimate. Shikimate + NAD+ <=> 3-Dehydroshikimate + NADH + H+ (R06847, EC 1.1.1.24). Catalysed by quinate/shikimate dehydrogenase (NAD+): PZ739_09525.
  Pyridoxal phosphate <=> Pyridoxamine phosphate. Pyridoxamine phosphate + H2O + Oxygen <=> Pyridoxal phosphate + Ammonia + Hydrogen peroxide (R00277, EC 1.4.3.5). Catalysed by pyridoxamine 5'-phosphate oxidase: PZ739_16995, pdxH.
  Pyridoxamine phosphate <=> Pyridoxamine. ATP + Pyridoxamine <=> ADP + Pyridoxamine phosphate (R02493, EC 2.7.1.35). Catalysed by pyridoxine kinase: pdxY.
  D-Glucono-1,5-lactone <=> D-Glucose. D-Glucose + Ubiquinone <=> D-Glucono-1,5-lactone + Ubiquinol (R06620, EC 1.1.5.2). Catalysed by quinoprotein glucose dehydrogenase: PZ739_22400.
  D-Gluconic acid <=> 6-Phospho-D-gluconate. ATP + D-Gluconic acid <=> ADP + 6-Phospho-D-gluconate (R01737, EC 2.7.1.12). Catalysed by gluconokinase: PZ739_14865.
  O-Phospho-L-serine <=> L-Cysteine. O-Phospho-L-serine + Hydrogen sulfide <=> L-Cysteine + Orthophosphate (R07274, EC 2.5.1.47). Catalysed by cysteine synthase: cysK.
  Thiamine <=> 5-(2-Hydroxyethyl)-4-methylthiazole + 4-Amino-5-hydroxymethyl-2-methylpyrimidine. Thiamine + H2O <=> 4-Amino-5-hydroxymethyl-2-methylpyrimidine + 5-(2-Hydroxyethyl)-4-methylthiazole + H+ (R02133, EC 3.5.99.2). Catalysed by thiaminase (transcriptional activator TenA): PZ739_13925, tenA (PZ739_13930).
  4-Amino-5-aminomethyl-2-methylpyrimidine <=> 4-Amino-5-hydroxymethyl-2-methylpyrimidine. 4-Amino-5-aminomethyl-2-methylpyrimidine + H2O <=> 4-Amino-5-hydroxymethyl-2-methylpyrimidine + Ammonia (R09993, EC 3.5.99.2). Catalysed by thiaminase (transcriptional activator TenA): PZ739_13925, tenA.
  Tryptamine <=> Indole-3-acetaldehyde. Tryptamine + H2O + Oxygen <=> Indole-3-acetaldehyde + Ammonia + Hydrogen peroxide (R02173, EC 1.4.3.4). Catalysed by monoamine oxidase: PZ739_14805, PZ739_25605.
  Androstenedione <=> Androsta-1,4-diene-3,17-dione. Androstenedione + Acceptor <=> Androsta-1,4-diene-3,17-dione + Reduced acceptor (R09884, EC 1.3.99.4). Catalysed by 3-oxosteroid 1-dehydrogenase: PZ739_11575.

Name of this pathway: Metabolic pathways - Pseudomonas kermanshahensis
KEGG pathway pkm01100
